One subsystem of Path2Models BMID000000141778, a genome-scale metabolic model of Desulfurobacterium thermolithotrophum (strain DSM 11699 / BSA): 18 reactions and 25 genes.
The model assigns no subsystems; reactions are grouped by the KEGG pathway of their KEGG reaction, so a group may be only a fragment of its pathway. Arrows are two-way because the pipeline did not curate directions.

1. ATP:L-aspartate 4-phosphotransferase, EC 2.7.2.4
   ATP + L-aspartate(1-) <=> 4-phosphonato-L-aspartic acid(2-) + ADP  (intracellular)
   Genes: Dester_0231 or MetaCyc_GHGF_234_MONOMER

2. L-Aspartate-4-semialdehyde:NADP+ oxidoreductase (phosphorylating), EC 1.2.1.11
   H(+) + 4-phosphonato-L-aspartic acid(2-) + NADPH <=> L-aspartate 4-semialdehyde + NADP(+) + phosphate  (intracellular)
   Genes: Dester_1175 or MetaCyc_GHGF_1210_MONOMER

3. L-Homoserine:NAD+ oxidoreductase, EC 1.1.1.3
   H(+) + NADH(2-) + L-aspartate 4-semialdehyde <=> L-homoserine zwitterion + NAD(+)  (intracellular)
   Genes: Dester_0104

4. ATP:L-homoserine O-phosphotransferase, EC 2.7.1.39
   H(+) + O-phosphonato-L-homoserine(2-) + ADP <=> ATP + L-homoserine zwitterion  (intracellular)
   Genes: Dester_1535 or MetaCyc_GHGF_1585_MONOMER

5. L-homoserine:NADP+ oxidoreductase, EC 1.1.1.3
   H(+) + L-aspartate 4-semialdehyde + NADPH <=> L-homoserine zwitterion + NADP(+)  (intracellular)
   Genes: Dester_0104 or MetaCyc_GHGF_104_MONOMER

6. 3-Phospho-D-glycerate:NAD+ 2-oxidoreductase, EC 1.1.1.95
   H(+) + NADH(2-) + 3-phospho-hydroxypyruvate <=> 3-phospho-D-glycerate + NAD(+)  (intracellular)
   Genes: Dester_0247 or MetaCyc_GHGF_251_MONOMER

7. 2-Phospho-D-glycerate 2,3-phosphomutase, EC 5.4.2.1, 5.4.2.4
   3-phospho-D-glycerate <=> 2-phospho-D-glycerate  (intracellular)
   Genes: Dester_0258 or Dester_0579 or MetaCyc_GHGF_262_MONOMER or MetaCyc_GHGF_602_MONOMER

8. L-threonine:NAD+ oxidoreductase, EC 1.1.1.103
   2 H(+) + NADH(2-) + L-2-amino-3-oxobutanoate <=> L-threonine zwitterion + NAD(+)  (intracellular)

9. O-phospho-L-homoserine phosphate-lyase (adding water;L-threonine-forming), EC 4.2.3.1, 4.2.99.2
   O-phosphonato-L-homoserine(2-) + H2O <=> L-threonine zwitterion + phosphate  (intracellular)
   Genes: Dester_0022 or MetaCyc_GHGF_22_MONOMER

10. L-threonine ammonia-lyase (2-oxobutanoate-forming), EC 4.3.1.19
   NH4(+) + 2-oxobutanoate <=> L-threonine zwitterion  (intracellular)

11. L-serine hydro-lyase [adding 1-C-(indol-3-yl)glycerol 3-phosphate; L-tryptophan and glyceraldehyde-3-phosphate-forming], EC 4.2.1.20
   H2O + D-glyceraldehyde 3-phosphate + L-tryptophan zwitterion <=> L-serine + (1S,2R)-1-C-(indol-3-yl)glycerol 3-phosphate(2-)  (intracellular)
   Genes: Dester_0527 or Dester_0940 or MetaCyc_GHGF_548_MONOMER or MetaCyc_GHGF_968_MONOMER

12. 5,10-Methylenetetrahydrofolate:glycine hydroxymethyltransferase, EC 2.1.2.1
   (6R)-5,10-methylenetetrahydrofolate + H2O + glycine <=> L-serine + (6S)-5,6,7,8-tetrahydrofolate  (intracellular)
   Genes: Dester_0839 or MetaCyc_GHGF_866_MONOMER

13. L-Serine:glyoxylate aminotransferase, EC 2.6.1.45
   L-serine + glyoxylate <=> glycine + 3-hydroxypyruvate  (intracellular)
   Genes: Dester_0839 or MetaCyc_GHGF_98_MONOMER

14. O-phospho-L-serine phosphohydrolase, EC 3.1.3.2, 3.1.3.26, 3.1.3.3, 3.1.3.8
   H2O + O-phospho-L-serine <=> L-serine + phosphate  (intracellular)

15. S-aminomethyldihydrolipoylprotein:(6S)-tetrahydrofolate aminomethyltransferase (ammonia-forming), EC 2.1.2.10
   NH4(+) + dihydrolipoylprotein + (6R)-5,10-methylenetetrahydrofolate <=> (6S)-5,6,7,8-tetrahydrofolate + S(8)-aminomethyldihydrolipoylprotein  (intracellular)
   Genes: Dester_0839

16. Trimethylaminoacetate:L-homosysteine S-methyltransferase, EC 2.1.1.5
   homocysteine zwitterion + betaine <=> N,N-dimethylglycine zwitterion + L-methionine zwitterion  (intracellular)
   Genes: Dester_0253 or Dester_1158

17. aminoacetone:oxygen oxidoreductase(deaminating), EC 1.4.3.21, 1.4.3.4
   NH4(+) + hydrogen peroxide + methylglyoxal <=> ammonioacetone + H2O + dioxygen  (intracellular)

18. 3-Phosphoserine:2-oxoglutarate aminotransferase, EC 2.6.1.52
   2-oxoglutarate + O-phospho-L-serine <=> 3-phospho-hydroxypyruvate + L-glutamate  (intracellular)

Subsystem: Glycine, serine and threonine metabolism